Biosynthesis of secondary metabolites - Bacillus subtilis QB928 (part 3 of 3)
KEGG pathway bsq01110
Organism: Bacillus subtilis QB928 (Prokaryotes > Bacteria > Bacilli > Bacillus)
Projected from a reference pathway through KEGG orthologs, so not all of it need apply to this organism.

## Further reactions
- ADP <=> ATP. ATP + NDP <=> ADP + Nucleoside triphosphate (R00331, EC 2.7.4.6). Catalysed by nucleoside-diphosphate kinase: ndk (B657_22730).
- L-Ornithine <=> L-Glutamate 5-semialdehyde. L-Ornithine + 2-Oxoglutarate <=> L-Glutamate 5-semialdehyde + L-Glutamate (R00667, EC 2.6.1.13). Catalysed by ornithine--oxo-acid transaminase: rocD (B657_40340).
- L-Glutamate 5-semialdehyde <=> L-Glutamyl 5-phosphate. L-Glutamate 5-semialdehyde + Orthophosphate + NADP+ <=> L-Glutamyl 5-phosphate + NADPH + H+ (R03313, EC 1.2.1.41). Catalysed by glutamate-5-semialdehyde dehydrogenase: proA (B657_13130).
- N-Acetyl-L-glutamate 5-semialdehyde <=> N-Acetyl-L-glutamate 5-phosphate. N-Acetyl-L-glutamate 5-semialdehyde + Orthophosphate + NADP+ <=> N-Acetyl-L-glutamate 5-phosphate + NADPH + H+ (R03443, EC 1.2.1.38). Catalysed by N-acetyl-gamma-glutamyl-phosphate reductase: argC (B657_11190).
- S-Adenosylmethioninamine + Putrescine <=> Spermidine. S-Adenosylmethioninamine + Putrescine <=> 5'-Methylthioadenosine + Spermidine (R01920, EC 2.5.1.16). Catalysed by spermidine synthase: speE (B657_37500).
- sn-Glycerol 3-phosphate <=> Glycerone phosphate. sn-Glycerol 3-phosphate + NAD+ <=> Glycerone phosphate + NADH + H+ (R00842, EC 1.1.1.94). Catalysed by glycerol-3-phosphate dehydrogenase (NAD(P)+): gpsA (B657_22830).
- sn-Glycerol 3-phosphate <=> Glycerone phosphate. sn-Glycerol 3-phosphate + NADP+ <=> Glycerone phosphate + NADPH + H+ (R00844, EC 1.1.1.94). Catalysed by glycerol-3-phosphate dehydrogenase (NAD(P)+): gpsA.
- sn-Glycerol 3-phosphate <=> Glycerone phosphate. sn-Glycerol 3-phosphate + FAD <=> Glycerone phosphate + FADH2 (R00848, EC 1.1.5.3). Catalysed by glycerol-3-phosphate dehydrogenase: glpD (B657_09300).
- sn-Glycerol 3-phosphate <=> 1-Acyl-sn-glycerol 3-phosphate. Acyl phosphate + sn-Glycerol 3-phosphate <=> 1-Acyl-sn-glycerol 3-phosphate + Orthophosphate (R12241, EC 2.3.1.275). Catalysed by acyl phosphate:glycerol-3-phosphate acyltransferase: plsY (B657_18070).
- D-Ribulose 5-phosphate <=> D-Xylulose 5-phosphate (R01529, EC 5.1.3.1). Catalysed by ribulose-phosphate 3-epimerase: rpe (B657_15790).
- 2-Polyprenyl-6-methoxy-1,4-benzoquinone <=> 2-Polyprenyl-3-methyl-6-methoxy-1,4-benzoquinone. 2-Polyprenyl-6-methoxy-1,4-benzoquinone + S-Adenosyl-L-methionine <=> 2-Polyprenyl-3-methyl-6-methoxy-1,4-benzoquinone + S-Adenosyl-L-homocysteine (R08774). Catalysed by demethylmenaquinone methyltransferase / 2-methoxy-6-polyprenyl-1,4-benzoquinol methylase: menH.
- D-Fructose 6-phosphate <=> D-Fructose 1,6-bisphosphate. ATP + D-Fructose 6-phosphate <=> ADP + D-Fructose 1,6-bisphosphate (R00756, EC 2.7.1.11). Catalysed by 6-phosphofructokinase 1: pfkA (B657_29190).
- D-Fructose 1,6-bisphosphate <=> Glycerone phosphate + D-Glyceraldehyde 3-phosphate (R01068, EC 4.1.2.13). Catalysed by fructose-bisphosphate aldolase, class II: fbaA (B657_37120).
- D-Glyceraldehyde 3-phosphate <=> Glycerone phosphate (R01015, EC 5.3.1.1). Catalysed by triosephosphate isomerase (TIM): tpiA (B657_33920).
- D-Glyceraldehyde 3-phosphate <=> 3-Phospho-D-glyceroyl phosphate. D-Glyceraldehyde 3-phosphate + Orthophosphate + NAD+ <=> 3-Phospho-D-glyceroyl phosphate + NADH + H+ (R01061, EC 1.2.1.12, 1.2.1.59). Catalysed by glyceraldehyde 3-phosphate dehydrogenase (phosphorylating): gapA (B657_33940); glyceraldehyde-3-phosphate dehydrogenase (NAD(P)+) (phosphorylating): gapB (B657_29020).
- D-Glyceraldehyde 3-phosphate <=> 3-Phospho-D-glyceroyl phosphate. D-Glyceraldehyde 3-phosphate + Orthophosphate + NADP+ <=> 3-Phospho-D-glyceroyl phosphate + NADPH + H+ (R01063, EC 1.2.1.59). Catalysed by glyceraldehyde-3-phosphate dehydrogenase (NAD(P)+) (phosphorylating): gapB.
- D-Glyceraldehyde 3-phosphate + D-Fructose 6-phosphate <=> D-Erythrose 4-phosphate + D-Xylulose 5-phosphate. D-Fructose 6-phosphate + D-Glyceraldehyde 3-phosphate <=> D-Erythrose 4-phosphate + D-Xylulose 5-phosphate (R01067, EC 2.2.1.1). Catalysed by transketolase: tkt (B657_17890).
- D-Glyceraldehyde 3-phosphate + Sedoheptulose 7-phosphate <=> D-Xylulose 5-phosphate + D-Ribose 5-phosphate. Sedoheptulose 7-phosphate + D-Glyceraldehyde 3-phosphate <=> D-Ribose 5-phosphate + D-Xylulose 5-phosphate (R01641, EC 2.2.1.1). Catalysed by transketolase: tkt.
- D-Ribose 5-phosphate <=> 5-Phospho-alpha-D-ribose 1-diphosphate. ATP + D-Ribose 5-phosphate <=> AMP + 5-Phospho-alpha-D-ribose 1-diphosphate (R01049, EC 2.7.6.1). Catalysed by ribose-phosphate pyrophosphokinase: prs (B657_00510).
- D-Ribose 5-phosphate <=> D-Ribulose 5-phosphate (R01056, EC 5.3.1.6). Catalysed by ribose 5-phosphate isomerase B: ywlF (B657_36920).
- D-Glyceraldehyde 3-phosphate + Sedoheptulose 7-phosphate <=> D-Erythrose 4-phosphate + D-Fructose 6-phosphate. Sedoheptulose 7-phosphate + D-Glyceraldehyde 3-phosphate <=> D-Erythrose 4-phosphate + D-Fructose 6-phosphate (R08575, EC 2.2.1.2). Catalysed by transaldolase: ywjH (B657_37110).
- D-Fructose 6-phosphate <=> D-Fructose 1,6-bisphosphate. D-Fructose 1,6-bisphosphate + H2O <=> D-Fructose 6-phosphate + Orthophosphate (R00762, EC 3.1.3.11). Catalysed by fructose-1,6-bisphosphatase II: ywjI (B657_37090); fructose-1,6-bisphosphatase III: fbp (B657_40190).
- 2-Oxoadipate <=> Glutaryl-CoA. 2-Oxoadipate + CoA + NAD+ <=> Glutaryl-CoA + CO2 + NADH + H+ (R01933, EC 1.2.1.-). Catalysed by dihydrolipoyl dehydrogenase: acoL, pdhD, lpdV; 2-oxoglutarate dehydrogenase E2 component (dihydrolipoamide succinyltransferase): odhB.
- Deacetylcephalosporin C <=> Cephalosporin C. Cephalosporin C + H2O <=> Deacetylcephalosporin C + Acetate (R03062, EC 3.1.1.41). Catalysed by cephalosporin-C deacetylase: cah (B657_03180).
- Indole <=> L-Tryptophan. L-Serine + Indole <=> L-Tryptophan + H2O (R00674, EC 4.2.1.20). Catalysed by tryptophan synthase alpha chain: trpA; tryptophan synthase beta chain: trpB.
- S-Adenosyl-L-methionine <=> S-Adenosylmethioninamine. S-Adenosyl-L-methionine + H+ <=> S-Adenosylmethioninamine + CO2 (R00178, EC 4.1.1.50). Catalysed by S-adenosylmethionine decarboxylase: speD (B657_29010).
- 2,3,4,5-Tetrahydrodipicolinate <=> N-Acetyl-L-2-amino-6-oxopimelate. 2,3,4,5-Tetrahydrodipicolinate + Acetyl-CoA + H2O <=> N-Acetyl-L-2-amino-6-oxopimelate + CoA (R04364, EC 2.3.1.89). Catalysed by tetrahydrodipicolinate N-acetyltransferase: dapH (B657_14180).
- L-Arginine <=> Urea + L-Ornithine. L-Arginine + H2O <=> L-Ornithine + Urea (R00551, EC 3.5.3.1). Catalysed by arginase: argI (B657_40320).
- L-Arginine <=> Agmatine. L-Arginine <=> Agmatine + CO2 (R00566, EC 4.1.1.19). Catalysed by arginine decarboxylase: speA (B657_14630).
- Agmatine <=> Putrescine. Agmatine + H2O <=> Putrescine + Urea (R01157, EC 3.5.3.11). Catalysed by agmatinase: speB (B657_37490).
- Propanoyl-CoA <=> (S)-Methylmalonyl-CoA. ATP + Propanoyl-CoA + HCO3- <=> ADP + Orthophosphate + (S)-Methylmalonyl-CoA (R01859, EC 6.4.1.3). Catalysed by propionyl-CoA carboxylase beta subunit: yqjD (B657_23920).
- Prephenate <=> 3-(4-Hydroxyphenyl)pyruvate. Prephenate + NAD+ <=> 3-(4-Hydroxyphenyl)pyruvate + CO2 + NADH + H+ (R01728, EC 1.3.1.12). Catalysed by prephenate dehydrogenase: tyrA (B657_22610).
- Isocitrate <=> Oxalosuccinate. Isocitrate + NADP+ <=> Oxalosuccinate + NADPH + H+ (R01899, EC 1.1.1.42). Catalysed by isocitrate dehydrogenase: icd (B657_29130).
- Oxalosuccinate <=> 2-Oxoglutarate. Oxalosuccinate <=> 2-Oxoglutarate + CO2 (R00268, EC 1.1.1.42). Catalysed by isocitrate dehydrogenase: icd.
- (S)-Malate <=> Fumarate. (S)-Malate <=> Fumarate + H2O (R01082, EC 4.2.1.2). Catalysed by fumarate hydratase, class II: fumC (B657_33040).
- D-Glucose 1-phosphate <=> alpha-D-Glucose 6-phosphate (R00959, EC 5.4.2.2). Catalysed by phosphoglucomutase: pgcA (B657_09310).
- alpha-D-Glucose 6-phosphate <=> beta-D-Glucose 6-phosphate (R02739, EC 5.3.1.9). Catalysed by glucose-6-phosphate isomerase: pgi (B657_31350).
- beta-D-Glucose 6-phosphate <=> D-Glucono-1,5-lactone 6-phosphate. beta-D-Glucose 6-phosphate + NADP+ <=> D-Glucono-1,5-lactone 6-phosphate + NADPH + H+ (R02736, EC 1.1.1.363, 1.1.1.49). Catalysed by glucose-6-phosphate 1-dehydrogenase: zwf (B657_23850).
- D-Glucono-1,5-lactone 6-phosphate <=> 6-Phospho-D-gluconate. D-Glucono-1,5-lactone 6-phosphate + H2O <=> 6-Phospho-D-gluconate (R02035, EC 3.1.1.31). Catalysed by 6-phosphogluconolactonase: ykgB (B657_13010).
- 6-Phospho-D-gluconate <=> D-Ribulose 5-phosphate. 6-Phospho-D-gluconate + NADP+ <=> D-Ribulose 5-phosphate + CO2 + NADPH + H+ (R01528, EC 1.1.1.44). Catalysed by 6-phosphogluconate dehydrogenase: gndA (B657_23860), gntZ (B657_40080).
- 6-Phospho-D-gluconate <=> D-Ribulose 5-phosphate. 6-Phospho-D-gluconate + NAD+ <=> D-Ribulose 5-phosphate + CO2 + NADH + H+ (R10221, EC 1.1.1.343). Catalysed by 6-phosphogluconate dehydrogenase: gndA, gntZ.
- beta-D-Glucose 6-phosphate <=> D-Glucono-1,5-lactone 6-phosphate. beta-D-Glucose 6-phosphate + NAD+ <=> D-Glucono-1,5-lactone 6-phosphate + NADH + H+ (R10907, EC 1.1.1.363). Catalysed by glucose-6-phosphate 1-dehydrogenase: zwf.
- alpha-D-Glucose 6-phosphate <=> beta-D-Fructose 6-phosphate (R02740, EC 5.3.1.9). Catalysed by glucose-6-phosphate isomerase: pgi.
- alpha-D-Glucose 6-phosphate <=> D-Fructose 6-phosphate (R13199, EC 5.3.1.9). Catalysed by glucose-6-phosphate isomerase: pgi.
- D-Glucose 1-phosphate <=> D-Glucose 6-phosphate (R08639, EC 5.4.2.2). Catalysed by phosphoglucomutase: pgcA.
- D-Glucose 6-phosphate <=> D-Glucose. ATP + D-Glucose <=> ADP + D-Glucose 6-phosphate (R00299, EC 2.7.1.2). Catalysed by glucokinase: glcK (B657_24850).
- D-Gluconic acid <=> 6-Phospho-D-gluconate. ATP + D-Gluconic acid <=> ADP + 6-Phospho-D-gluconate (R01737, EC 2.7.1.12). Catalysed by gluconokinase: gntK (B657_40060).
- D-Glucose 6-phosphate <=> D-Fructose 6-phosphate (R00771, EC 5.3.1.9). Catalysed by glucose-6-phosphate isomerase: pgi.
- 1D-myo-Inositol 3-phosphate <=> myo-Inositol. 1D-myo-Inositol 3-phosphate + H2O <=> myo-Inositol + Orthophosphate (R01187, EC 3.1.3.25). Catalysed by myo-inositol-1(or 4)-monophosphatase: suhB (B657_14670).
- myo-Inositol <=> 2,4,6/3,5-Pentahydroxycyclohexanone. myo-Inositol + NAD+ <=> 2,4,6/3,5-Pentahydroxycyclohexanone + NADH + H+ (R01183, EC 1.1.1.18). Catalysed by myo-inositol 2-dehydrogenase / D-chiro-inositol 1-dehydrogenase: yrbE (B657_27770), iolG (B657_39700).
- Starch <=> D-Glucose 1-phosphate. Starch + Orthophosphate <=> Amylose + D-Glucose 1-phosphate (R02111, EC 2.4.1.1). Catalysed by glycogen phosphorylase: glgP (B657_30940); pullulanase: amyX (B657_29930).
- Starch <=> Maltose + Dextrin. Starch <=> Dextrin + Maltose (R02112, EC 3.2.1.1, 3.2.1.133). Catalysed by alpha-amylase: amyE (B657_03040); cyclomaltodextrinase / maltogenic alpha-amylase / neopullulanase: mdxD (B657_34620).
- Maltodextrin <=> Maltose. Maltodextrin + H2O <=> Maltose (R11262, EC 3.2.1.1, 3.2.1.133). Catalysed by alpha-amylase: amyE; cyclomaltodextrinase / maltogenic alpha-amylase / neopullulanase: mdxD.
- L-Homoserine <=> O-Succinyl-L-homoserine. Succinyl-CoA + L-Homoserine <=> CoA + O-Succinyl-L-homoserine (R01777, EC 2.3.1.46). Catalysed by homoserine O-succinyltransferase/O-acetyltransferase: metA (B657_21910).
- O-Succinyl-L-homoserine <=> Succinate + L-Cystathionine. O-Succinyl-L-homoserine + L-Cysteine <=> L-Cystathionine + Succinate (R03260, EC 2.5.1.48). Catalysed by cystathionine gamma-synthase: metI (B657_11870).
- Succinate <=> Succinyl-CoA. ATP + Succinate + CoA <=> ADP + Orthophosphate + Succinyl-CoA (R00405, EC 6.2.1.5). Catalysed by succinyl-CoA synthetase alpha subunit: sucD (B657_16100); succinyl-CoA synthetase beta subunit: sucC (B657_16090).
- Succinate <=> Fumarate. Quinone + Succinate <=> Hydroquinone + Fumarate (R02164, EC 1.3.5.1). Catalysed by succinate dehydrogenase flavoprotein subunit: sdhA (B657_28440); succinate dehydrogenase iron-sulfur subunit: sdhB (B657_28430); succinate dehydrogenase cytochrome b subunit: sdhC (B657_28450).
- L-Threonine <=> 2-Oxobutanoate. L-Threonine <=> 2-Oxobutanoate + Ammonia (R00996, EC 4.3.1.19). Catalysed by threonine dehydratase: ilvA.
- Penicillin <=> 6-Aminopenicillanate. Penicillin + H2O <=> Carboxylate + 6-Aminopenicillanate (R02170, EC 3.5.1.11). Catalysed by penicillin V amidase: yxeI (B657_39540).
- Penicillin <=> Penicilloic acid. Penicillin + H2O <=> Penicilloic acid (R06363, EC 3.5.2.6). Catalysed by beta-lactamase class A: penP (B657_18800).
- Fe-coproporphyrin III <=> Coproporphyrin III. Fe-coproporphyrin III + 2 H+ <=> Coproporphyrin III + Fe2+ (R11329, EC 4.99.1.9). Catalysed by protoporphyrin/coproporphyrin ferrochelatase: hemH.
- Aminofructose 6-phosphate <=> Iminoerythrose 4-phosphate. Aminofructose 6-phosphate + D-Ribose 5-phosphate <=> Iminoerythrose 4-phosphate + Sedoheptulose 7-phosphate (R06590, EC 2.2.1.1). Catalysed by transketolase: tkt.
- AMP <=> ADP. ATP + AMP <=> 2 ADP (R00127, EC 2.7.4.3). Catalysed by adenylate kinase: adk (B657_01370).
- IMP <=> 1-(5'-Phosphoribosyl)-5-formamido-4-imidazolecarboxamide. IMP + H2O <=> 1-(5'-Phosphoribosyl)-5-formamido-4-imidazolecarboxamide (R01127, EC 3.5.4.10). Catalysed by phosphoribosylaminoimidazolecarboxamide formyltransferase / IMP cyclohydrolase: purH (B657_06520).
- IMP <=> Xanthosine 5'-phosphate. IMP + NAD+ + H2O <=> Xanthosine 5'-phosphate + NADH + H+ (R01130, EC 1.1.1.205). Catalysed by IMP dehydrogenase: guaB (B657_00090).
- Xanthosine 5'-phosphate <=> Xanthine. Xanthosine 5'-phosphate + Diphosphate <=> Xanthine + 5-Phospho-alpha-D-ribose 1-diphosphate (R02142, EC 2.4.2.22, 2.4.2.8). Catalysed by hypoxanthine phosphoribosyltransferase: hprT (B657_00680); xanthine phosphoribosyltransferase: xpt (B657_22070).
- Xanthosine 5'-phosphate <=> Xanthosine. Xanthosine 5'-phosphate + H2O <=> Xanthosine + Orthophosphate (R02719, EC 3.1.3.5). Catalysed by 5'-nucleotidase: yunD (B657_32370); 2',3'-cyclic-nucleotide 2'-phosphodiesterase / 3'-nucleotidase / 5'-nucleotidase: yfkN (B657_07840).
- Xanthosine <=> Xanthine. Xanthosine + Orthophosphate <=> Xanthine + alpha-D-Ribose 1-phosphate (R02297, EC 2.4.2.1). Catalysed by purine-nucleoside phosphorylase: pupG (B657_23490); purine-nucleoside phosphorylase: deoD (B657_19630).
- L-Asparagine <=> L-Aspartate. L-Asparagine + H2O <=> L-Aspartate + Ammonia (R00485, EC 3.5.1.1). Catalysed by L-asparaginase: ansZ (B657_02690), ansA (B657_23580).
- Sulfate <=> Adenylyl sulfate. ATP + Sulfate <=> Diphosphate + Adenylyl sulfate (R00529, EC 2.7.7.4). Catalysed by sulfate adenylyltransferase: yitA (B657_10920), sat (B657_15590).
- L-Asparagine <=> L-Aspartate. ATP + L-Aspartate + L-Glutamine + H2O <=> AMP + Diphosphate + L-Asparagine + L-Glutamate (R00578, EC 6.3.5.4). Catalysed by asparagine synthase (glutamine-hydrolysing): asnO (B657_10790), asnB (B657_30540), asnH (B657_39920).
- N-Acetylornithine <=> L-Ornithine. N-Acetylornithine + H2O <=> Acetate + L-Ornithine (R00669, EC 3.5.1.16). Catalysed by acetylornithine deacetylase: yodQ (B657_19710).
- (S)-Lactate <=> Pyruvate. (S)-Lactate + NAD+ <=> Pyruvate + NADH + H+ (R00703, EC 1.1.1.27). Catalysed by L-lactate dehydrogenase: ldh (B657_03050).
- Ethanol <=> Acetaldehyde. Ethanol + NADP+ <=> Acetaldehyde + NADPH + H+ (R00746, EC 1.1.1.2). Catalysed by alcohol dehydrogenase (NADP+): adhA (B657_27010).
- Ethanol <=> Acetaldehyde. Ethanol + NAD+ <=> Acetaldehyde + NADH + H+ (R00754, EC 1.1.1.1). Catalysed by S-(hydroxymethyl)glutathione dehydrogenase / alcohol dehydrogenase: adhB (B657_26970).
- 5-Phosphoribosylamine <=> 5-Phospho-alpha-D-ribose 1-diphosphate. 5-Phosphoribosylamine + Diphosphate + L-Glutamate <=> L-Glutamine + 5-Phospho-alpha-D-ribose 1-diphosphate + H2O (R01072, EC 2.4.2.14). Catalysed by amidophosphoribosyltransferase: purF (B657_06490).
- L-Leucine <=> 4-Methyl-2-oxopentanoate. L-Leucine + H2O + NAD+ <=> 4-Methyl-2-oxopentanoate + Ammonia + NADH + H+ (R01088, EC 1.4.1.9). Catalysed by leucine dehydrogenase: bcd.
- L-Leucine <=> 4-Methyl-2-oxopentanoate. L-Leucine + 2-Oxoglutarate <=> 4-Methyl-2-oxopentanoate + L-Glutamate (R01090, EC 2.6.1.42). Catalysed by branched-chain amino acid aminotransferase: ilvE, ilvK.
- Butanoyl-CoA <=> Crotonoyl-CoA. Butanoyl-CoA + FAD <=> FADH2 + Crotonoyl-CoA (R01175, EC 1.3.8.1). Catalysed by butyryl-CoA dehydrogenase: acdA (B657_37170).
- alpha-D-Glucose <=> beta-D-Glucose (R01602, EC 5.1.3.3). Catalysed by aldose 1-epimerase: yoxA (B657_18360).
- beta-D-Glucose <=> beta-D-Glucose 6-phosphate. ATP + beta-D-Glucose <=> ADP + beta-D-Glucose 6-phosphate (R01600, EC 2.7.1.2). Catalysed by glucokinase: glcK.
- Apo-[acyl-carrier protein] <=> Acyl-carrier protein. CoA + Apo-[acyl-carrier protein] <=> Adenosine 3',5'-bisphosphate + Acyl-carrier protein (R01625, EC 2.7.8.7). Catalysed by holo-[acyl-carrier protein] synthase: acpS (B657_04620).
- alpha-D-Glucose <=> alpha-D-Glucose 6-phosphate. ATP + alpha-D-Glucose <=> ADP + alpha-D-Glucose 6-phosphate (R01786, EC 2.7.1.2). Catalysed by glucokinase: glcK.
- N-Acetylornithine <=> N-Acetyl-L-glutamate 5-semialdehyde. N-Acetylornithine + 2-Oxoglutarate <=> N-Acetyl-L-glutamate 5-semialdehyde + L-Glutamate (R02283, EC 2.6.1.11). Catalysed by acetylornithine/N-succinyldiaminopimelate aminotransferase: argD (B657_11220).
- N6-Acetyl-LL-2,6-diaminoheptanedioate <=> LL-2,6-Diaminoheptanedioate. N6-Acetyl-LL-2,6-diaminoheptanedioate + H2O <=> Acetate + LL-2,6-Diaminoheptanedioate (R02733, EC 3.5.1.47). Catalysed by N-acetyldiaminopimelate deacetylase: dapL (B657_14190).
- (R,R)-Butane-2,3-diol <=> (R)-Acetoin. (R,R)-Butane-2,3-diol + NAD+ <=> (R)-Acetoin + NADH + H+ (R02946, EC 1.1.1.4). Catalysed by (R,R)-butanediol dehydrogenase / meso-butanediol dehydrogenase / diacetyl reductase: bdhA (B657_06240).
- (S)-3-Hydroxybutanoyl-CoA <=> Crotonoyl-CoA. (S)-3-Hydroxybutanoyl-CoA <=> Crotonoyl-CoA + H2O (R03026, EC 4.2.1.150). Catalysed by short-chain-enoyl-CoA hydratase: yngF (B657_18220).
- (S)-2-Methylbutanoyl-CoA <=> 2-Methylbut-2-enoyl-CoA. (S)-2-Methylbutanoyl-CoA + Acceptor <=> 2-Methylbut-2-enoyl-CoA + Reduced acceptor (R03172, EC 1.3.8.1). Catalysed by butyryl-CoA dehydrogenase: acdA.
- Links (S)-2-Methylbutanoyl-CoA and CoA. (S)-2-Methylbutanoyl-CoA + Enzyme N6-(dihydrolipoyl)lysine <=> CoA + [Dihydrolipoyllysine-residue (2-methylpropanoyl)transferase] S-(2-methylbutanoyl)dihydrolipoyllysine (R03174, EC 2.3.1.168). Catalysed by 2-oxoisovalerate dehydrogenase E2 component (dihydrolipoyl transacylase): bkdB (B657_24030).
- 5-Phosphoribosylamine <=> 5'-Phosphoribosylglycinamide. ATP + 5-Phosphoribosylamine + Glycine <=> ADP + Orthophosphate + 5'-Phosphoribosylglycinamide (R04144, EC 6.3.4.13). Catalysed by phosphoribosylamine---glycine ligase: purD (B657_06530).
- 5'-Phosphoribosylglycinamide <=> 5'-Phosphoribosyl-N-formylglycinamide. 10-Formyltetrahydrofolate + 5'-Phosphoribosylglycinamide <=> Tetrahydrofolate + 5'-Phosphoribosyl-N-formylglycinamide (R04325, EC 2.1.2.2). Catalysed by phosphoribosylglycinamide formyltransferase 1: purN (B657_06510).
- 5'-Phosphoribosyl-N-formylglycinamide <=> 2-(Formamido)-N1-(5'-phosphoribosyl)acetamidine. ATP + 5'-Phosphoribosyl-N-formylglycinamide + L-Glutamine + H2O <=> ADP + Orthophosphate + 2-(Formamido)-N1-(5'-phosphoribosyl)acetamidine + L-Glutamate (R04463, EC 6.3.5.3). Catalysed by phosphoribosylformylglycinamidine synthase subunit PurS: purS (B657_06460); phosphoribosylformylglycinamidine synthase subunit PurQ / glutaminase: purQ; phosphoribosylformylglycinamidine synthase subunit PurL: purL (B657_06480).
- 2-(Formamido)-N1-(5'-phosphoribosyl)acetamidine <=> Aminoimidazole ribotide. ATP + 2-(Formamido)-N1-(5'-phosphoribosyl)acetamidine <=> ADP + Orthophosphate + Aminoimidazole ribotide (R04208, EC 6.3.3.1). Catalysed by phosphoribosylformylglycinamidine cyclo-ligase: purM (B657_06500).
- Aminoimidazole ribotide <=> 5-Carboxyamino-1-(5-phospho-D-ribosyl)imidazole. ATP + Aminoimidazole ribotide + HCO3- <=> ADP + Orthophosphate + 5-Carboxyamino-1-(5-phospho-D-ribosyl)imidazole (R07404, EC 6.3.4.18). Catalysed by 5-(carboxyamino)imidazole ribonucleotide synthase: purK (B657_06430).
- 5-Carboxyamino-1-(5-phospho-D-ribosyl)imidazole <=> 1-(5-Phospho-D-ribosyl)-5-amino-4-imidazolecarboxylate (R07405, EC 5.4.99.18). Catalysed by 5-(carboxyamino)imidazole ribonucleotide mutase: purE (B657_06420).
- 1-(5-Phospho-D-ribosyl)-5-amino-4-imidazolecarboxylate <=> 1-(5'-Phosphoribosyl)-5-amino-4-(N-succinocarboxamide)-imidazole. ATP + 1-(5-Phospho-D-ribosyl)-5-amino-4-imidazolecarboxylate + L-Aspartate <=> ADP + Orthophosphate + 1-(5'-Phosphoribosyl)-5-amino-4-(N-succinocarboxamide)-imidazole (R04591, EC 6.3.2.6). Catalysed by phosphoribosylaminoimidazole-succinocarboxamide synthase: purC (B657_06450).
- 1-(5'-Phosphoribosyl)-5-amino-4-(N-succinocarboxamide)-imidazole <=> 1-(5'-Phosphoribosyl)-5-amino-4-imidazolecarboxamide. 1-(5'-Phosphoribosyl)-5-amino-4-(N-succinocarboxamide)-imidazole <=> Fumarate + 1-(5'-Phosphoribosyl)-5-amino-4-imidazolecarboxamide (R04559, EC 4.3.2.2). Catalysed by adenylosuccinate lyase: purB (B657_06440).
- 1-(5'-Phosphoribosyl)-5-amino-4-imidazolecarboxamide <=> 1-(5'-Phosphoribosyl)-5-formamido-4-imidazolecarboxamide. 10-Formyltetrahydrofolate + 1-(5'-Phosphoribosyl)-5-amino-4-imidazolecarboxamide <=> Tetrahydrofolate + 1-(5'-Phosphoribosyl)-5-formamido-4-imidazolecarboxamide (R04560, EC 2.1.2.3). Catalysed by phosphoribosylaminoimidazolecarboxamide formyltransferase / IMP cyclohydrolase: purH.
- 5'-Phosphoribosylglycinamide <=> 5'-Phosphoribosyl-N-formylglycinamide. Formate + ATP + 5'-Phosphoribosylglycinamide <=> ADP + Orthophosphate + 5'-Phosphoribosyl-N-formylglycinamide (R06974, EC 6.3.1.21). Catalysed by phosphoribosylglycinamide formyltransferase 2: purT (B657_02230).
- N6-Acetyl-LL-2,6-diaminoheptanedioate <=> N-Acetyl-L-2-amino-6-oxopimelate. N6-Acetyl-LL-2,6-diaminoheptanedioate + 2-Oxoglutarate <=> N-Acetyl-L-2-amino-6-oxopimelate + L-Glutamate (R04467, EC 2.6.1.-). Catalysed by aminotransferase: dapG (B657_14000).
- 2-Octaprenyl-6-methoxy-1,4-benzoquinone <=> 2-Octaprenyl-3-methyl-6-methoxy-1,4-benzoquinone. 2-Octaprenyl-6-methoxy-1,4-benzoquinone + S-Adenosyl-L-methionine <=> 2-Octaprenyl-3-methyl-6-methoxy-1,4-benzoquinone + S-Adenosyl-L-homocysteine (R04990). Catalysed by demethylmenaquinone methyltransferase / 2-methoxy-6-polyprenyl-1,4-benzoquinol methylase: menH.
- meso-2,3-Butanediol <=> (S)-Acetoin. meso-2,3-Butanediol + NAD+ <=> (S)-Acetoin + NADH + H+ (R10504, EC 1.1.1.-). Catalysed by (R,R)-butanediol dehydrogenase / meso-butanediol dehydrogenase / diacetyl reductase: bdhA.
- Links Sinigrin and Sinigrin-6-phosphate. Sinigrin + Protein N(pi)-phospho-L-histidine <=> Sinigrin-6-phosphate + Protein histidine (R13791, EC 2.7.1.-). Catalysed by beta-glucoside PTS system EIICBA component: bglP (B657_39270).
- UDP-glucose <=> D-Glucose 1-phosphate. UTP + D-Glucose 1-phosphate <=> Diphosphate + UDP-glucose (R00289, EC 2.7.7.9). Catalysed by UTP--glucose-1-phosphate uridylyltransferase: yngB (B657_18180), ytdA (B657_30850), gtaB (B657_35670).
- D-Fructose <=> D-Fructose 6-phosphate. ATP + D-Fructose <=> ADP + D-Fructose 6-phosphate (R00760, EC 2.7.1.4). Catalysed by fructokinase: gmuE (B657_05860), ydjE (B657_06170).
- Sucrose <=> D-Fructose. Sucrose + H2O <=> D-Fructose + D-Glucose (R00801, EC 3.2.1.20, 3.2.1.26). Catalysed by alpha-glucosidase: yugT (B657_31290); beta-fructofuranosidase: sacA (B657_38040).
- (S)-3-Methyl-2-oxopentanoic acid + Enzyme N6-(lipoyl)lysine <=> [Dihydrolipoyllysine-residue (2-methylpropanoyl)transferase] S-(2-methylbutanoyl)dihydrolipoyllysine + CO2 (R04225, EC 1.2.4.4). Catalysed by 2-oxoisovalerate dehydrogenase E1 component subunit alpha: bkdAA (B657_24050); 2-oxoisovalerate dehydrogenase E1 component subunit beta: bkdAB (B657_24040).
- Prephytoene diphosphate <=> all-trans-Phytoene + Diphosphate (R07270, EC 2.5.1.32). Catalysed by 15-cis-phytoene synthase: yisP.
- Enzyme N6-(dihydrolipoyl)lysine + NAD+ <=> Enzyme N6-(lipoyl)lysine + NADH + H+ (R07618, EC 1.8.1.4). Catalysed by dihydrolipoyl dehydrogenase: acoL, pdhD, lpdV.
- Sinigrin-6-phosphate + H2O <=> Allyl isothiocyanate + Sulfate + D-Glucose 6-phosphate (R13792, EC 3.2.1.86). Catalysed by 6-phospho-beta-glucosidase: bglC (B657_03410), gmuD (B657_05840), bglH (B657_39260), bglA (B657_40110).

## Other genes on the map
- nosA (B657_07630): Nitric-oxide synthase [K00491; EC 1.14.14.47]
- plsX (B657_15890): Phosphate:acyl-ACP acyltransferase [K03621; EC 2.3.1.274]
- lytD (B657_35780): Exported N-acetylglucosaminidase (major autolysin)(CWBP90) [K23989; EC 3.2.1.96]

## Modules complete in this genome
- Valine/isoleucine biosynthesis, pyruvate => valine / 2-oxobutanoate => isoleucine (M00019)
- Cysteine biosynthesis, serine => cysteine (M00021)
- Riboflavin biosynthesis, plants and bacteria, GTP => riboflavin/FMN/FAD (M00125)
- C10-C20 isoprenoid biosynthesis, bacteria (M00364)
- Histidine biosynthesis, PRPP => histidine (M00026)
- Menaquinone biosynthesis, chorismate (+ polyprenyl-PP) => menaquinol (M00116)
- Pantothenate biosynthesis, valine/L-aspartate => pantothenate (M00119)
- Threonine biosynthesis, aspartate => homoserine => threonine (M00018)
- C5 isoprenoid biosynthesis, non-mevalonate pathway (M00096)
- Leucine biosynthesis, 2-oxoisovalerate => 2-oxoisocaproate (M00432)
- Siroheme biosynthesis, glutamyl-tRNA => siroheme (M00846)
- dTDP-L-Rha biosynthesis, Glc-1P => dTDP-L-Rha (M00793)
- Kanosamine biosynthesis, glucose-6P => kanosamine (M00877)
- Bacilysin biosynthesis, prephenate => bacilysin (M00787)
